# Membrane-associated phosphatidylinositol transfer protein 2 (gene PITPNM2, UniProt Q9BZ72, HMDBP07337, locus 12q24.31); also called NIR-3, PITPnm 2, Phosphatidylinositol transfer protein, membrane-associated 2, Pyk2 N-terminal domain-interacting receptor 3 (part 5 of 10)

Organism: Homo sapiens

## Associated metabolites
PC(20:3(5Z,8Z,11Z)/20:3(8Z,11Z,14Z)-O(5,6)); PC(20:3(5Z,8Z,11Z)/20:4(5E,8Z,12Z,14Z)-OH(11R)); PC(20:3(5Z,8Z,11Z)/20:4(5Z,7E,11Z,14Z)-OH(9)); PC(20:3(5Z,8Z,11Z)/20:4(5Z,8Z,10E,14Z)-OH(12S)); PC(20:3(5Z,8Z,11Z)/20:4(5Z,8Z,11Z,13E)+=O(15)); PC(20:3(5Z,8Z,11Z)/20:4(5Z,8Z,11Z,13E)-OH(15S)); PC(20:3(5Z,8Z,11Z)/20:4(5Z,8Z,11Z,14Z)-OH(16R)); PC(20:3(5Z,8Z,11Z)/20:4(5Z,8Z,11Z,14Z)-OH(17)); PC(20:3(5Z,8Z,11Z)/20:4(5Z,8Z,11Z,14Z)-OH(18R)); PC(20:3(5Z,8Z,11Z)/20:4(5Z,8Z,11Z,14Z)-OH(19S)); PC(20:3(5Z,8Z,11Z)/20:4(5Z,8Z,11Z,14Z)-OH(20)); PC(20:3(5Z,8Z,11Z)/20:4(6E,8Z,11Z,13E)-2OH(5S,15S)); PC(20:3(5Z,8Z,11Z)/20:4(6E,8Z,11Z,14Z)+=O(5)); PC(20:3(5Z,8Z,11Z)/20:4(6E,8Z,11Z,14Z)-OH(5S)); PC(20:3(5Z,8Z,11Z)/20:4(6Z,8E,10E,14Z)-2OH(5S,12R)); PC(20:3(5Z,8Z,11Z)/20:4(7E,9E,11Z,13E)-3OH(5S,6R,15S)); PC(20:3(5Z,8Z,11Z)/20:4(8Z,11Z,14Z,17Z)-2OH(5S,6R)); PC(20:3(5Z,8Z,11Z)/20:5(5Z,8Z,10E,14Z,17Z)-OH(12)); PC(20:3(5Z,8Z,11Z)/20:5(5Z,8Z,11Z,14Z,16E)-OH(18)); PC(20:3(5Z,8Z,11Z)/20:5(5Z,8Z,11Z,14Z,16E)-OH(18R)); PC(20:3(5Z,8Z,11Z)/20:5(6E,8Z,11Z,14Z,17Z)-OH(5)); PC(20:3(5Z,8Z,11Z)/20:5(7Z,9Z,11E,13E,17Z)-3OH(5,6,15)); PC(20:3(5Z,8Z,11Z)/22:5(4Z,7Z,10Z,13Z,19Z)-O(16,17)); PC(20:3(5Z,8Z,11Z)/22:6(4Z,7Z,10Z,12E,16Z,19Z)-OH(14)); PC(20:3(5Z,8Z,11Z)/22:6(4Z,7Z,10Z,13E,15E,19Z)-OH(17)); PC(20:3(5Z,8Z,11Z)/22:6(4Z,7Z,11E,13Z,15E,19Z)-2OH(10S,17)); PC(20:3(5Z,8Z,11Z)/22:6(4Z,8Z,10Z,13Z,16Z,19Z)-OH(7)); PC(20:3(5Z,8Z,11Z)/22:6(5Z,7Z,10Z,13Z,16Z,19Z)-OH(4)); PC(20:3(5Z,8Z,11Z)/22:6(5Z,8E,10Z,13Z,15E,19Z)-2OH(7S, 17S)); PC(20:3(5Z,8Z,11Z)/5-iso PGF2VI); PC(20:3(5Z,8Z,11Z)/6 keto-PGF1alpha); PC(20:3(5Z,8Z,11Z)/LTE4); PC(20:3(5Z,8Z,11Z)/PGD1); PC(20:3(5Z,8Z,11Z)/PGD2); PC(20:3(5Z,8Z,11Z)/PGE1); PC(20:3(5Z,8Z,11Z)/PGE2); PC(20:3(5Z,8Z,11Z)/PGF1alpha); PC(20:3(5Z,8Z,11Z)/PGF2alpha); PC(20:3(5Z,8Z,11Z)/PGJ2); PC(20:3(5Z,8Z,11Z)/TXB2); PC(20:3(5Z,8Z,14Z)-O(11S,12R)/14:0); PC(20:3(5Z,8Z,14Z)-O(11S,12R)/14:1(9Z)); PC(20:3(5Z,8Z,14Z)-O(11S,12R)/15:0); PC(20:3(5Z,8Z,14Z)-O(11S,12R)/16:0); PC(20:3(5Z,8Z,14Z)-O(11S,12R)/16:1(9Z)); PC(20:3(5Z,8Z,14Z)-O(11S,12R)/17:0); PC(20:3(5Z,8Z,14Z)-O(11S,12R)/18:0); PC(20:3(5Z,8Z,14Z)-O(11S,12R)/18:1(11Z)); PC(20:3(5Z,8Z,14Z)-O(11S,12R)/18:1(9Z)); PC(20:3(5Z,8Z,14Z)-O(11S,12R)/18:2(9Z,12Z)); PC(20:3(5Z,8Z,14Z)-O(11S,12R)/18:3(6Z,9Z,12Z)); PC(20:3(5Z,8Z,14Z)-O(11S,12R)/18:3(9Z,12Z,15Z)); PC(20:3(5Z,8Z,14Z)-O(11S,12R)/18:4(6Z,9Z,12Z,15Z)); PC(20:3(5Z,8Z,14Z)-O(11S,12R)/20:0); PC(20:3(5Z,8Z,14Z)-O(11S,12R)/20:1(11Z)); PC(20:3(5Z,8Z,14Z)-O(11S,12R)/20:2(11Z,14Z)); PC(20:3(5Z,8Z,14Z)-O(11S,12R)/20:3(5Z,8Z,11Z)); PC(20:3(5Z,8Z,14Z)-O(11S,12R)/20:3(8Z,11Z,14Z)); PC(20:3(5Z,8Z,14Z)-O(11S,12R)/20:4(5Z,8Z,11Z,14Z)); PC(20:3(5Z,8Z,14Z)-O(11S,12R)/20:4(8Z,11Z,14Z,17Z)); PC(20:3(5Z,8Z,14Z)-O(11S,12R)/20:5(5Z,8Z,11Z,14Z,17Z)); PC(20:3(5Z,8Z,14Z)-O(11S,12R)/22:0); PC(20:3(5Z,8Z,14Z)-O(11S,12R)/22:1(13Z)); PC(20:3(5Z,8Z,14Z)-O(11S,12R)/22:2(13Z,16Z)); PC(20:3(5Z,8Z,14Z)-O(11S,12R)/22:3(10Z,13Z,16Z)); PC(20:3(5Z,8Z,14Z)-O(11S,12R)/22:4(7Z,10Z,13Z,16Z)); PC(20:3(5Z,8Z,14Z)-O(11S,12R)/22:5(4Z,7Z,10Z,13Z,16Z)); PC(20:3(5Z,8Z,14Z)-O(11S,12R)/22:5(7Z,10Z,13Z,16Z,19Z)); PC(20:3(5Z,8Z,14Z)-O(11S,12R)/22:6(4Z,7Z,10Z,13Z,16Z,19Z)); PC(20:3(5Z,8Z,14Z)-O(11S,12R)/24:0); PC(20:3(5Z,8Z,14Z)-O(11S,12R)/24:1(15Z)); PC(20:3(5Z,8Z,14Z)-O(11S,12R)/2:0); PC(20:3(5Z,8Z,14Z)-O(11S,12R)/DiMe(11,3)); PC(20:3(5Z,8Z,14Z)-O(11S,12R)/DiMe(11,5)); PC(20:3(5Z,8Z,14Z)-O(11S,12R)/DiMe(13,5)); PC(20:3(5Z,8Z,14Z)-O(11S,12R)/DiMe(9,3)); PC(20:3(5Z,8Z,14Z)-O(11S,12R)/DiMe(9,5)); PC(20:3(5Z,8Z,14Z)-O(11S,12R)/P-16:0); PC(20:3(5Z,8Z,14Z)-O(11S,12R)/P-18:0); PC(20:3(5Z,8Z,14Z)-O(11S,12R)/P-18:1(11Z)); PC(20:3(5Z,8Z,14Z)-O(11S,12R)/P-18:1(9Z)); PC(20:3(6,8,11)-OH(5)/14:0); PC(20:3(6,8,11)-OH(5)/14:1(9Z)); PC(20:3(6,8,11)-OH(5)/15:0); PC(20:3(6,8,11)-OH(5)/16:0); PC(20:3(6,8,11)-OH(5)/16:1(9Z)); PC(20:3(6,8,11)-OH(5)/17:0); PC(20:3(6,8,11)-OH(5)/18:0); PC(20:3(6,8,11)-OH(5)/18:1(11Z)); PC(20:3(6,8,11)-OH(5)/18:1(9Z)); PC(20:3(6,8,11)-OH(5)/18:2(9Z,12Z)); PC(20:3(6,8,11)-OH(5)/18:3(6Z,9Z,12Z)); PC(20:3(6,8,11)-OH(5)/18:3(9Z,12Z,15Z)); PC(20:3(6,8,11)-OH(5)/18:4(6Z,9Z,12Z,15Z)); PC(20:3(6,8,11)-OH(5)/20:0); PC(20:3(6,8,11)-OH(5)/20:1(11Z)); PC(20:3(6,8,11)-OH(5)/20:2(11Z,14Z)); PC(20:3(6,8,11)-OH(5)/20:3(5Z,8Z,11Z)); PC(20:3(6,8,11)-OH(5)/20:3(8Z,11Z,14Z)); PC(20:3(6,8,11)-OH(5)/20:4(5Z,8Z,11Z,14Z)); PC(20:3(6,8,11)-OH(5)/20:4(8Z,11Z,14Z,17Z)); PC(20:3(6,8,11)-OH(5)/20:5(5Z,8Z,11Z,14Z,17Z)); PC(20:3(6,8,11)-OH(5)/22:0); PC(20:3(6,8,11)-OH(5)/22:1(13Z)); PC(20:3(6,8,11)-OH(5)/22:2(13Z,16Z)); PC(20:3(6,8,11)-OH(5)/22:3(10Z,13Z,16Z)); PC(20:3(6,8,11)-OH(5)/22:4(7Z,10Z,13Z,16Z)); PC(20:3(6,8,11)-OH(5)/22:5(4Z,7Z,10Z,13Z,16Z)); PC(20:3(6,8,11)-OH(5)/22:5(7Z,10Z,13Z,16Z,19Z)); PC(20:3(6,8,11)-OH(5)/22:6(4Z,7Z,10Z,13Z,16Z,19Z)); PC(20:3(6,8,11)-OH(5)/24:0); PC(20:3(6,8,11)-OH(5)/24:1(15Z)); PC(20:3(6,8,11)-OH(5)/2:0); PC(20:3(6,8,11)-OH(5)/DiMe(11,3)); PC(20:3(6,8,11)-OH(5)/DiMe(11,5)); PC(20:3(6,8,11)-OH(5)/DiMe(13,5)); PC(20:3(6,8,11)-OH(5)/DiMe(9,3)); PC(20:3(6,8,11)-OH(5)/DiMe(9,5)); PC(20:3(6,8,11)-OH(5)/P-16:0); PC(20:3(6,8,11)-OH(5)/P-18:0); PC(20:3(6,8,11)-OH(5)/P-18:1(11Z)); PC(20:3(6,8,11)-OH(5)/P-18:1(9Z)); PC(20:3(8Z,11Z,14Z)-2OH(5,6)/14:0); PC(20:3(8Z,11Z,14Z)-2OH(5,6)/14:1(9Z)); PC(20:3(8Z,11Z,14Z)-2OH(5,6)/15:0); PC(20:3(8Z,11Z,14Z)-2OH(5,6)/16:0); PC(20:3(8Z,11Z,14Z)-2OH(5,6)/16:1(9Z)); PC(20:3(8Z,11Z,14Z)-2OH(5,6)/17:0); PC(20:3(8Z,11Z,14Z)-2OH(5,6)/18:0); PC(20:3(8Z,11Z,14Z)-2OH(5,6)/18:1(11Z)); PC(20:3(8Z,11Z,14Z)-2OH(5,6)/18:1(9Z)); PC(20:3(8Z,11Z,14Z)-2OH(5,6)/18:2(9Z,12Z)); PC(20:3(8Z,11Z,14Z)-2OH(5,6)/18:3(6Z,9Z,12Z)); PC(20:3(8Z,11Z,14Z)-2OH(5,6)/18:3(9Z,12Z,15Z)); PC(20:3(8Z,11Z,14Z)-2OH(5,6)/18:4(6Z,9Z,12Z,15Z)); PC(20:3(8Z,11Z,14Z)-2OH(5,6)/20:0); PC(20:3(8Z,11Z,14Z)-2OH(5,6)/20:1(11Z)); PC(20:3(8Z,11Z,14Z)-2OH(5,6)/20:2(11Z,14Z)); PC(20:3(8Z,11Z,14Z)-2OH(5,6)/20:3(5Z,8Z,11Z)); PC(20:3(8Z,11Z,14Z)-2OH(5,6)/20:3(8Z,11Z,14Z)); PC(20:3(8Z,11Z,14Z)-2OH(5,6)/20:4(5Z,8Z,11Z,14Z)); PC(20:3(8Z,11Z,14Z)-2OH(5,6)/20:4(8Z,11Z,14Z,17Z)); PC(20:3(8Z,11Z,14Z)-2OH(5,6)/20:5(5Z,8Z,11Z,14Z,17Z)); PC(20:3(8Z,11Z,14Z)-2OH(5,6)/22:0); PC(20:3(8Z,11Z,14Z)-2OH(5,6)/22:1(13Z)); PC(20:3(8Z,11Z,14Z)-2OH(5,6)/22:2(13Z,16Z)); PC(20:3(8Z,11Z,14Z)-2OH(5,6)/22:3(10Z,13Z,16Z)); PC(20:3(8Z,11Z,14Z)-2OH(5,6)/22:4(7Z,10Z,13Z,16Z)); PC(20:3(8Z,11Z,14Z)-2OH(5,6)/22:5(4Z,7Z,10Z,13Z,16Z)); PC(20:3(8Z,11Z,14Z)-2OH(5,6)/22:5(7Z,10Z,13Z,16Z,19Z)); PC(20:3(8Z,11Z,14Z)-2OH(5,6)/22:6(4Z,7Z,10Z,13Z,16Z,19Z)); PC(20:3(8Z,11Z,14Z)-2OH(5,6)/24:0); PC(20:3(8Z,11Z,14Z)-2OH(5,6)/24:1(15Z)); PC(20:3(8Z,11Z,14Z)-2OH(5,6)/2:0); PC(20:3(8Z,11Z,14Z)-2OH(5,6)/DiMe(11,3)); PC(20:3(8Z,11Z,14Z)-2OH(5,6)/DiMe(11,5)); PC(20:3(8Z,11Z,14Z)-2OH(5,6)/DiMe(13,5)); PC(20:3(8Z,11Z,14Z)-2OH(5,6)/DiMe(9,3)); PC(20:3(8Z,11Z,14Z)-2OH(5,6)/DiMe(9,5)); PC(20:3(8Z,11Z,14Z)-2OH(5,6)/P-16:0); PC(20:3(8Z,11Z,14Z)-2OH(5,6)/P-18:0); PC(20:3(8Z,11Z,14Z)-2OH(5,6)/P-18:1(11Z)); PC(20:3(8Z,11Z,14Z)-2OH(5,6)/P-18:1(9Z)); PC(20:3(8Z,11Z,14Z)-O(5,6)/14:0); PC(20:3(8Z,11Z,14Z)-O(5,6)/14:1(9Z)); PC(20:3(8Z,11Z,14Z)-O(5,6)/15:0); PC(20:3(8Z,11Z,14Z)-O(5,6)/16:0); PC(20:3(8Z,11Z,14Z)-O(5,6)/16:1(9Z)); PC(20:3(8Z,11Z,14Z)-O(5,6)/17:0); PC(20:3(8Z,11Z,14Z)-O(5,6)/18:0); PC(20:3(8Z,11Z,14Z)-O(5,6)/18:1(11Z)); PC(20:3(8Z,11Z,14Z)-O(5,6)/18:1(9Z)); PC(20:3(8Z,11Z,14Z)-O(5,6)/18:2(9Z,12Z)); PC(20:3(8Z,11Z,14Z)-O(5,6)/18:3(6Z,9Z,12Z)); PC(20:3(8Z,11Z,14Z)-O(5,6)/18:3(9Z,12Z,15Z)); PC(20:3(8Z,11Z,14Z)-O(5,6)/18:4(6Z,9Z,12Z,15Z)); PC(20:3(8Z,11Z,14Z)-O(5,6)/20:0); PC(20:3(8Z,11Z,14Z)-O(5,6)/20:1(11Z)); PC(20:3(8Z,11Z,14Z)-O(5,6)/20:2(11Z,14Z)); PC(20:3(8Z,11Z,14Z)-O(5,6)/20:3(5Z,8Z,11Z)); PC(20:3(8Z,11Z,14Z)-O(5,6)/20:3(8Z,11Z,14Z)); PC(20:3(8Z,11Z,14Z)-O(5,6)/20:4(5Z,8Z,11Z,14Z)); PC(20:3(8Z,11Z,14Z)-O(5,6)/20:4(8Z,11Z,14Z,17Z)); PC(20:3(8Z,11Z,14Z)-O(5,6)/20:5(5Z,8Z,11Z,14Z,17Z)); PC(20:3(8Z,11Z,14Z)-O(5,6)/22:0); PC(20:3(8Z,11Z,14Z)-O(5,6)/22:1(13Z)); PC(20:3(8Z,11Z,14Z)-O(5,6)/22:2(13Z,16Z)); PC(20:3(8Z,11Z,14Z)-O(5,6)/22:3(10Z,13Z,16Z)); PC(20:3(8Z,11Z,14Z)-O(5,6)/22:4(7Z,10Z,13Z,16Z)); PC(20:3(8Z,11Z,14Z)-O(5,6)/22:5(4Z,7Z,10Z,13Z,16Z)); PC(20:3(8Z,11Z,14Z)-O(5,6)/22:5(7Z,10Z,13Z,16Z,19Z)); PC(20:3(8Z,11Z,14Z)-O(5,6)/22:6(4Z,7Z,10Z,13Z,16Z,19Z)); PC(20:3(8Z,11Z,14Z)-O(5,6)/24:0); PC(20:3(8Z,11Z,14Z)-O(5,6)/24:1(15Z)); PC(20:3(8Z,11Z,14Z)-O(5,6)/2:0); PC(20:3(8Z,11Z,14Z)-O(5,6)/DiMe(11,3)); PC(20:3(8Z,11Z,14Z)-O(5,6)/DiMe(11,5)); PC(20:3(8Z,11Z,14Z)-O(5,6)/DiMe(13,5)); PC(20:3(8Z,11Z,14Z)-O(5,6)/DiMe(9,3)); PC(20:3(8Z,11Z,14Z)-O(5,6)/DiMe(9,5)); PC(20:3(8Z,11Z,14Z)-O(5,6)/P-16:0); PC(20:3(8Z,11Z,14Z)-O(5,6)/P-18:0); PC(20:3(8Z,11Z,14Z)-O(5,6)/P-18:1(11Z)); PC(20:3(8Z,11Z,14Z)-O(5,6)/P-18:1(9Z)); PC(20:3(8Z,11Z,14Z)/18:1(12Z)-2OH(9,10)); PC(20:3(8Z,11Z,14Z)/18:1(12Z)-O(9S,10R)); PC(20:3(8Z,11Z,14Z)/18:1(9Z)-O(12,13)); PC(20:3(8Z,11Z,14Z)/18:2(10E,12Z)+=O(9)); PC(20:3(8Z,11Z,14Z)/18:2(9Z,11E)+=O(13)); PC(20:3(8Z,11Z,14Z)/18:3(10,12,15)-OH(9)); PC(20:3(8Z,11Z,14Z)/18:3(9,11,15)-OH(13)); PC(20:3(8Z,11Z,14Z)/20:3(5Z,11Z,14Z)-O(8,9)); PC(20:3(8Z,11Z,14Z)/20:3(5Z,8Z,11Z)-O(14R,15S)); PC(20:3(8Z,11Z,14Z)/20:3(5Z,8Z,14Z)-O(11S,12R)); PC(20:3(8Z,11Z,14Z)/20:3(6,8,11)-OH(5)); PC(20:3(8Z,11Z,14Z)/20:3(8Z,11Z,14Z)-2OH(5,6)); PC(20:3(8Z,11Z,14Z)/20:3(8Z,11Z,14Z)-O(5,6)); PC(20:3(8Z,11Z,14Z)/20:4(5E,8Z,12Z,14Z)-OH(11R)); PC(20:3(8Z,11Z,14Z)/20:4(5Z,7E,11Z,14Z)-OH(9)); PC(20:3(8Z,11Z,14Z)/20:4(5Z,8Z,10E,14Z)-OH(12S)); PC(20:3(8Z,11Z,14Z)/20:4(5Z,8Z,11Z,13E)+=O(15)); PC(20:3(8Z,11Z,14Z)/20:4(5Z,8Z,11Z,13E)-OH(15S)); PC(20:3(8Z,11Z,14Z)/20:4(5Z,8Z,11Z,14Z)-OH(16R)); PC(20:3(8Z,11Z,14Z)/20:4(5Z,8Z,11Z,14Z)-OH(17)); PC(20:3(8Z,11Z,14Z)/20:4(5Z,8Z,11Z,14Z)-OH(18R)); PC(20:3(8Z,11Z,14Z)/20:4(5Z,8Z,11Z,14Z)-OH(19S)); PC(20:3(8Z,11Z,14Z)/20:4(5Z,8Z,11Z,14Z)-OH(20)); PC(20:3(8Z,11Z,14Z)/20:4(6E,8Z,11Z,13E)-2OH(5S,15S)); PC(20:3(8Z,11Z,14Z)/20:4(6E,8Z,11Z,14Z)+=O(5)); PC(20:3(8Z,11Z,14Z)/20:4(6E,8Z,11Z,14Z)-OH(5S)); PC(20:3(8Z,11Z,14Z)/20:4(6Z,8E,10E,14Z)-2OH(5S,12R)); PC(20:3(8Z,11Z,14Z)/20:4(7E,9E,11Z,13E)-3OH(5S,6R,15S)); PC(20:3(8Z,11Z,14Z)/20:4(8Z,11Z,14Z,17Z)-2OH(5S,6R)); PC(20:3(8Z,11Z,14Z)/20:5(5Z,8Z,10E,14Z,17Z)-OH(12)); PC(20:3(8Z,11Z,14Z)/20:5(5Z,8Z,11Z,14Z,16E)-OH(18)); PC(20:3(8Z,11Z,14Z)/20:5(5Z,8Z,11Z,14Z,16E)-OH(18R)); PC(20:3(8Z,11Z,14Z)/20:5(6E,8Z,11Z,14Z,17Z)-OH(5)); PC(20:3(8Z,11Z,14Z)/20:5(7Z,9Z,11E,13E,17Z)-3OH(5,6,15)); PC(20:3(8Z,11Z,14Z)/22:5(4Z,7Z,10Z,13Z,19Z)-O(16,17)); PC(20:3(8Z,11Z,14Z)/22:6(4Z,7Z,10Z,12E,16Z,19Z)-OH(14)); PC(20:3(8Z,11Z,14Z)/22:6(4Z,7Z,10Z,13E,15E,19Z)-OH(17)); PC(20:3(8Z,11Z,14Z)/22:6(4Z,7Z,11E,13Z,15E,19Z)-2OH(10S,17)); PC(20:3(8Z,11Z,14Z)/22:6(4Z,8Z,10Z,13Z,16Z,19Z)-OH(7)); PC(20:3(8Z,11Z,14Z)/22:6(5Z,7Z,10Z,13Z,16Z,19Z)-OH(4)); PC(20:3(8Z,11Z,14Z)/22:6(5Z,8E,10Z,13Z,15E,19Z)-2OH(7S, 17S)); PC(20:3(8Z,11Z,14Z)/5-iso PGF2VI); PC(20:3(8Z,11Z,14Z)/6 keto-PGF1alpha); PC(20:3(8Z,11Z,14Z)/LTE4); PC(20:3(8Z,11Z,14Z)/PGD1); PC(20:3(8Z,11Z,14Z)/PGD2); PC(20:3(8Z,11Z,14Z)/PGE1); PC(20:3(8Z,11Z,14Z)/PGE2); PC(20:3(8Z,11Z,14Z)/PGF1alpha); PC(20:3(8Z,11Z,14Z)/PGF2alpha); PC(20:3(8Z,11Z,14Z)/PGJ2); PC(20:3(8Z,11Z,14Z)/TXB2); PC(20:4(5E,8Z,12Z,14Z)-OH(11R)/14:0); PC(20:4(5E,8Z,12Z,14Z)-OH(11R)/14:1(9Z)); PC(20:4(5E,8Z,12Z,14Z)-OH(11R)/15:0); PC(20:4(5E,8Z,12Z,14Z)-OH(11R)/16:0); PC(20:4(5E,8Z,12Z,14Z)-OH(11R)/16:1(9Z)); PC(20:4(5E,8Z,12Z,14Z)-OH(11R)/17:0); PC(20:4(5E,8Z,12Z,14Z)-OH(11R)/18:0); PC(20:4(5E,8Z,12Z,14Z)-OH(11R)/18:1(11Z)); PC(20:4(5E,8Z,12Z,14Z)-OH(11R)/18:1(9Z)); PC(20:4(5E,8Z,12Z,14Z)-OH(11R)/18:2(9Z,12Z)); PC(20:4(5E,8Z,12Z,14Z)-OH(11R)/18:3(6Z,9Z,12Z)); PC(20:4(5E,8Z,12Z,14Z)-OH(11R)/18:3(9Z,12Z,15Z)); PC(20:4(5E,8Z,12Z,14Z)-OH(11R)/18:4(6Z,9Z,12Z,15Z)); PC(20:4(5E,8Z,12Z,14Z)-OH(11R)/20:0); PC(20:4(5E,8Z,12Z,14Z)-OH(11R)/20:1(11Z)); PC(20:4(5E,8Z,12Z,14Z)-OH(11R)/20:2(11Z,14Z)); PC(20:4(5E,8Z,12Z,14Z)-OH(11R)/20:3(5Z,8Z,11Z)); PC(20:4(5E,8Z,12Z,14Z)-OH(11R)/20:3(8Z,11Z,14Z)); PC(20:4(5E,8Z,12Z,14Z)-OH(11R)/20:4(5Z,8Z,11Z,14Z)); PC(20:4(5E,8Z,12Z,14Z)-OH(11R)/20:4(8Z,11Z,14Z,17Z)); PC(20:4(5E,8Z,12Z,14Z)-OH(11R)/20:5(5Z,8Z,11Z,14Z,17Z)); PC(20:4(5E,8Z,12Z,14Z)-OH(11R)/22:0); PC(20:4(5E,8Z,12Z,14Z)-OH(11R)/22:1(13Z)); PC(20:4(5E,8Z,12Z,14Z)-OH(11R)/22:2(13Z,16Z)); PC(20:4(5E,8Z,12Z,14Z)-OH(11R)/22:3(10Z,13Z,16Z)); PC(20:4(5E,8Z,12Z,14Z)-OH(11R)/22:4(7Z,10Z,13Z,16Z)); PC(20:4(5E,8Z,12Z,14Z)-OH(11R)/22:5(4Z,7Z,10Z,13Z,16Z)); PC(20:4(5E,8Z,12Z,14Z)-OH(11R)/22:5(7Z,10Z,13Z,16Z,19Z)); PC(20:4(5E,8Z,12Z,14Z)-OH(11R)/22:6(4Z,7Z,10Z,13Z,16Z,19Z)); PC(20:4(5E,8Z,12Z,14Z)-OH(11R)/24:0); PC(20:4(5E,8Z,12Z,14Z)-OH(11R)/24:1(15Z)); PC(20:4(5E,8Z,12Z,14Z)-OH(11R)/2:0); PC(20:4(5E,8Z,12Z,14Z)-OH(11R)/DiMe(11,3)); PC(20:4(5E,8Z,12Z,14Z)-OH(11R)/DiMe(11,5)); PC(20:4(5E,8Z,12Z,14Z)-OH(11R)/DiMe(13,5)); PC(20:4(5E,8Z,12Z,14Z)-OH(11R)/DiMe(9,3)); PC(20:4(5E,8Z,12Z,14Z)-OH(11R)/DiMe(9,5)); PC(20:4(5E,8Z,12Z,14Z)-OH(11R)/P-16:0); PC(20:4(5E,8Z,12Z,14Z)-OH(11R)/P-18:0); PC(20:4(5E,8Z,12Z,14Z)-OH(11R)/P-18:1(11Z)); PC(20:4(5E,8Z,12Z,14Z)-OH(11R)/P-18:1(9Z)); PC(20:4(5Z,7E,11Z,14Z)-OH(9)/14:0); PC(20:4(5Z,7E,11Z,14Z)-OH(9)/14:1(9Z)); PC(20:4(5Z,7E,11Z,14Z)-OH(9)/15:0); PC(20:4(5Z,7E,11Z,14Z)-OH(9)/16:0); PC(20:4(5Z,7E,11Z,14Z)-OH(9)/16:1(9Z)); PC(20:4(5Z,7E,11Z,14Z)-OH(9)/17:0); PC(20:4(5Z,7E,11Z,14Z)-OH(9)/18:0); PC(20:4(5Z,7E,11Z,14Z)-OH(9)/18:1(11Z)); PC(20:4(5Z,7E,11Z,14Z)-OH(9)/18:1(9Z)); PC(20:4(5Z,7E,11Z,14Z)-OH(9)/18:2(9Z,12Z)); PC(20:4(5Z,7E,11Z,14Z)-OH(9)/18:3(6Z,9Z,12Z)); PC(20:4(5Z,7E,11Z,14Z)-OH(9)/18:3(9Z,12Z,15Z)); PC(20:4(5Z,7E,11Z,14Z)-OH(9)/18:4(6Z,9Z,12Z,15Z)); PC(20:4(5Z,7E,11Z,14Z)-OH(9)/20:0); PC(20:4(5Z,7E,11Z,14Z)-OH(9)/20:1(11Z)); PC(20:4(5Z,7E,11Z,14Z)-OH(9)/20:2(11Z,14Z)); PC(20:4(5Z,7E,11Z,14Z)-OH(9)/20:3(5Z,8Z,11Z)); PC(20:4(5Z,7E,11Z,14Z)-OH(9)/20:3(8Z,11Z,14Z)); PC(20:4(5Z,7E,11Z,14Z)-OH(9)/20:4(5Z,8Z,11Z,14Z)); PC(20:4(5Z,7E,11Z,14Z)-OH(9)/20:4(8Z,11Z,14Z,17Z)); PC(20:4(5Z,7E,11Z,14Z)-OH(9)/20:5(5Z,8Z,11Z,14Z,17Z)); PC(20:4(5Z,7E,11Z,14Z)-OH(9)/22:0); PC(20:4(5Z,7E,11Z,14Z)-OH(9)/22:1(13Z)); PC(20:4(5Z,7E,11Z,14Z)-OH(9)/22:2(13Z,16Z)); PC(20:4(5Z,7E,11Z,14Z)-OH(9)/22:3(10Z,13Z,16Z)); PC(20:4(5Z,7E,11Z,14Z)-OH(9)/22:4(7Z,10Z,13Z,16Z)); PC(20:4(5Z,7E,11Z,14Z)-OH(9)/22:5(4Z,7Z,10Z,13Z,16Z)); PC(20:4(5Z,7E,11Z,14Z)-OH(9)/22:5(7Z,10Z,13Z,16Z,19Z)); PC(20:4(5Z,7E,11Z,14Z)-OH(9)/22:6(4Z,7Z,10Z,13Z,16Z,19Z)); PC(20:4(5Z,7E,11Z,14Z)-OH(9)/24:0); PC(20:4(5Z,7E,11Z,14Z)-OH(9)/24:1(15Z)); PC(20:4(5Z,7E,11Z,14Z)-OH(9)/2:0); PC(20:4(5Z,7E,11Z,14Z)-OH(9)/DiMe(11,3)); PC(20:4(5Z,7E,11Z,14Z)-OH(9)/DiMe(11,5)); PC(20:4(5Z,7E,11Z,14Z)-OH(9)/DiMe(13,5)); PC(20:4(5Z,7E,11Z,14Z)-OH(9)/DiMe(9,3)); PC(20:4(5Z,7E,11Z,14Z)-OH(9)/DiMe(9,5)); PC(20:4(5Z,7E,11Z,14Z)-OH(9)/P-16:0); PC(20:4(5Z,7E,11Z,14Z)-OH(9)/P-18:0); PC(20:4(5Z,7E,11Z,14Z)-OH(9)/P-18:1(11Z)); PC(20:4(5Z,7E,11Z,14Z)-OH(9)/P-18:1(9Z)); PC(20:4(5Z,8Z,10E,14Z)-OH(12S)/14:0); PC(20:4(5Z,8Z,10E,14Z)-OH(12S)/14:1(9Z)); PC(20:4(5Z,8Z,10E,14Z)-OH(12S)/15:0); PC(20:4(5Z,8Z,10E,14Z)-OH(12S)/16:0); PC(20:4(5Z,8Z,10E,14Z)-OH(12S)/16:1(9Z)); PC(20:4(5Z,8Z,10E,14Z)-OH(12S)/17:0); PC(20:4(5Z,8Z,10E,14Z)-OH(12S)/18:0); PC(20:4(5Z,8Z,10E,14Z)-OH(12S)/18:1(11Z)); PC(20:4(5Z,8Z,10E,14Z)-OH(12S)/18:1(9Z)); PC(20:4(5Z,8Z,10E,14Z)-OH(12S)/18:2(9Z,12Z)); PC(20:4(5Z,8Z,10E,14Z)-OH(12S)/18:3(6Z,9Z,12Z)); PC(20:4(5Z,8Z,10E,14Z)-OH(12S)/18:3(9Z,12Z,15Z)); PC(20:4(5Z,8Z,10E,14Z)-OH(12S)/18:4(6Z,9Z,12Z,15Z)); PC(20:4(5Z,8Z,10E,14Z)-OH(12S)/20:0); PC(20:4(5Z,8Z,10E,14Z)-OH(12S)/20:1(11Z)); PC(20:4(5Z,8Z,10E,14Z)-OH(12S)/20:2(11Z,14Z)); PC(20:4(5Z,8Z,10E,14Z)-OH(12S)/20:3(5Z,8Z,11Z)); PC(20:4(5Z,8Z,10E,14Z)-OH(12S)/20:3(8Z,11Z,14Z)); PC(20:4(5Z,8Z,10E,14Z)-OH(12S)/20:4(5Z,8Z,11Z,14Z)); PC(20:4(5Z,8Z,10E,14Z)-OH(12S)/20:4(8Z,11Z,14Z,17Z)); PC(20:4(5Z,8Z,10E,14Z)-OH(12S)/20:5(5Z,8Z,11Z,14Z,17Z)); PC(20:4(5Z,8Z,10E,14Z)-OH(12S)/22:0); PC(20:4(5Z,8Z,10E,14Z)-OH(12S)/22:1(13Z)); PC(20:4(5Z,8Z,10E,14Z)-OH(12S)/22:2(13Z,16Z)); PC(20:4(5Z,8Z,10E,14Z)-OH(12S)/22:3(10Z,13Z,16Z)); PC(20:4(5Z,8Z,10E,14Z)-OH(12S)/22:4(7Z,10Z,13Z,16Z)); PC(20:4(5Z,8Z,10E,14Z)-OH(12S)/22:5(4Z,7Z,10Z,13Z,16Z)); PC(20:4(5Z,8Z,10E,14Z)-OH(12S)/22:5(7Z,10Z,13Z,16Z,19Z)); PC(20:4(5Z,8Z,10E,14Z)-OH(12S)/22:6(4Z,7Z,10Z,13Z,16Z,19Z)); PC(20:4(5Z,8Z,10E,14Z)-OH(12S)/24:0); PC(20:4(5Z,8Z,10E,14Z)-OH(12S)/24:1(15Z)); PC(20:4(5Z,8Z,10E,14Z)-OH(12S)/2:0); PC(20:4(5Z,8Z,10E,14Z)-OH(12S)/DiMe(11,3)); PC(20:4(5Z,8Z,10E,14Z)-OH(12S)/DiMe(11,5)); PC(20:4(5Z,8Z,10E,14Z)-OH(12S)/DiMe(13,5)); PC(20:4(5Z,8Z,10E,14Z)-OH(12S)/DiMe(9,3)); PC(20:4(5Z,8Z,10E,14Z)-OH(12S)/DiMe(9,5)); PC(20:4(5Z,8Z,10E,14Z)-OH(12S)/P-16:0); PC(20:4(5Z,8Z,10E,14Z)-OH(12S)/P-18:0); PC(20:4(5Z,8Z,10E,14Z)-OH(12S)/P-18:1(11Z)); PC(20:4(5Z,8Z,10E,14Z)-OH(12S)/P-18:1(9Z)); PC(20:4(5Z,8Z,11Z,13E)+=O(15)/14:0); PC(20:4(5Z,8Z,11Z,13E)+=O(15)/14:1(9Z)); PC(20:4(5Z,8Z,11Z,13E)+=O(15)/15:0); PC(20:4(5Z,8Z,11Z,13E)+=O(15)/16:0); PC(20:4(5Z,8Z,11Z,13E)+=O(15)/16:1(9Z)); PC(20:4(5Z,8Z,11Z,13E)+=O(15)/17:0); PC(20:4(5Z,8Z,11Z,13E)+=O(15)/18:0); PC(20:4(5Z,8Z,11Z,13E)+=O(15)/18:1(11Z)); PC(20:4(5Z,8Z,11Z,13E)+=O(15)/18:1(9Z)); PC(20:4(5Z,8Z,11Z,13E)+=O(15)/18:2(9Z,12Z)); PC(20:4(5Z,8Z,11Z,13E)+=O(15)/18:3(6Z,9Z,12Z)); PC(20:4(5Z,8Z,11Z,13E)+=O(15)/18:3(9Z,12Z,15Z)); PC(20:4(5Z,8Z,11Z,13E)+=O(15)/18:4(6Z,9Z,12Z,15Z)); PC(20:4(5Z,8Z,11Z,13E)+=O(15)/20:0); PC(20:4(5Z,8Z,11Z,13E)+=O(15)/20:1(11Z)); PC(20:4(5Z,8Z,11Z,13E)+=O(15)/20:2(11Z,14Z)); PC(20:4(5Z,8Z,11Z,13E)+=O(15)/20:3(5Z,8Z,11Z)); PC(20:4(5Z,8Z,11Z,13E)+=O(15)/20:3(8Z,11Z,14Z)); PC(20:4(5Z,8Z,11Z,13E)+=O(15)/20:4(5Z,8Z,11Z,14Z)); PC(20:4(5Z,8Z,11Z,13E)+=O(15)/20:4(8Z,11Z,14Z,17Z)); PC(20:4(5Z,8Z,11Z,13E)+=O(15)/20:5(5Z,8Z,11Z,14Z,17Z)); PC(20:4(5Z,8Z,11Z,13E)+=O(15)/22:0); PC(20:4(5Z,8Z,11Z,13E)+=O(15)/22:1(13Z)); PC(20:4(5Z,8Z,11Z,13E)+=O(15)/22:2(13Z,16Z)); PC(20:4(5Z,8Z,11Z,13E)+=O(15)/22:4(7Z,10Z,13Z,16Z)); PC(20:4(5Z,8Z,11Z,13E)+=O(15)/22:5(4Z,7Z,10Z,13Z,16Z)); PC(20:4(5Z,8Z,11Z,13E)+=O(15)/22:5(7Z,10Z,13Z,16Z,19Z)); PC(20:4(5Z,8Z,11Z,13E)+=O(15)/22:6(4Z,7Z,10Z,13Z,16Z,19Z)); PC(20:4(5Z,8Z,11Z,13E)+=O(15)/24:0); PC(20:4(5Z,8Z,11Z,13E)+=O(15)/24:1(15Z)); PC(20:4(5Z,8Z,11Z,13E)+=O(15)/2:0); PC(20:4(5Z,8Z,11Z,13E)+=O(15)/DiMe(11,3)); PC(20:4(5Z,8Z,11Z,13E)+=O(15)/DiMe(11,5)); PC(20:4(5Z,8Z,11Z,13E)+=O(15)/DiMe(13,5)); PC(20:4(5Z,8Z,11Z,13E)+=O(15)/DiMe(9,3)); PC(20:4(5Z,8Z,11Z,13E)+=O(15)/DiMe(9,5)); PC(20:4(5Z,8Z,11Z,13E)+=O(15)/P-16:0); PC(20:4(5Z,8Z,11Z,13E)+=O(15)/P-18:0); PC(20:4(5Z,8Z,11Z,13E)+=O(15)/P-18:1(11Z)); PC(20:4(5Z,8Z,11Z,13E)+=O(15)/P-18:1(9Z)); PC(20:4(5Z,8Z,11Z,13E)-OH(15S)/14:0); PC(20:4(5Z,8Z,11Z,13E)-OH(15S)/14:1(9Z)); PC(20:4(5Z,8Z,11Z,13E)-OH(15S)/15:0); PC(20:4(5Z,8Z,11Z,13E)-OH(15S)/16:0); PC(20:4(5Z,8Z,11Z,13E)-OH(15S)/16:1(9Z)); PC(20:4(5Z,8Z,11Z,13E)-OH(15S)/17:0); PC(20:4(5Z,8Z,11Z,13E)-OH(15S)/18:0); PC(20:4(5Z,8Z,11Z,13E)-OH(15S)/18:1(11Z)); PC(20:4(5Z,8Z,11Z,13E)-OH(15S)/18:1(9Z)); PC(20:4(5Z,8Z,11Z,13E)-OH(15S)/18:2(9Z,12Z)); PC(20:4(5Z,8Z,11Z,13E)-OH(15S)/18:3(6Z,9Z,12Z)); PC(20:4(5Z,8Z,11Z,13E)-OH(15S)/18:3(9Z,12Z,15Z)); PC(20:4(5Z,8Z,11Z,13E)-OH(15S)/18:4(6Z,9Z,12Z,15Z)); PC(20:4(5Z,8Z,11Z,13E)-OH(15S)/20:0); PC(20:4(5Z,8Z,11Z,13E)-OH(15S)/20:1(11Z)); PC(20:4(5Z,8Z,11Z,13E)-OH(15S)/20:2(11Z,14Z)); PC(20:4(5Z,8Z,11Z,13E)-OH(15S)/20:3(5Z,8Z,11Z)); PC(20:4(5Z,8Z,11Z,13E)-OH(15S)/20:3(8Z,11Z,14Z)); PC(20:4(5Z,8Z,11Z,13E)-OH(15S)/20:4(5Z,8Z,11Z,14Z)); PC(20:4(5Z,8Z,11Z,13E)-OH(15S)/20:4(8Z,11Z,14Z,17Z)); PC(20:4(5Z,8Z,11Z,13E)-OH(15S)/20:5(5Z,8Z,11Z,14Z,17Z)); PC(20:4(5Z,8Z,11Z,13E)-OH(15S)/22:0); PC(20:4(5Z,8Z,11Z,13E)-OH(15S)/22:1(13Z)); PC(20:4(5Z,8Z,11Z,13E)-OH(15S)/22:2(13Z,16Z)); PC(20:4(5Z,8Z,11Z,13E)-OH(15S)/22:3(10Z,13Z,16Z)); PC(20:4(5Z,8Z,11Z,13E)-OH(15S)/22:4(7Z,10Z,13Z,16Z)); PC(20:4(5Z,8Z,11Z,13E)-OH(15S)/22:5(4Z,7Z,10Z,13Z,16Z)); PC(20:4(5Z,8Z,11Z,13E)-OH(15S)/22:5(7Z,10Z,13Z,16Z,19Z)); PC(20:4(5Z,8Z,11Z,13E)-OH(15S)/22:6(4Z,7Z,10Z,13Z,16Z,19Z)); PC(20:4(5Z,8Z,11Z,13E)-OH(15S)/24:0); PC(20:4(5Z,8Z,11Z,13E)-OH(15S)/24:1(15Z)); PC(20:4(5Z,8Z,11Z,13E)-OH(15S)/2:0); PC(20:4(5Z,8Z,11Z,13E)-OH(15S)/DiMe(11,3)); PC(20:4(5Z,8Z,11Z,13E)-OH(15S)/DiMe(11,5)); PC(20:4(5Z,8Z,11Z,13E)-OH(15S)/DiMe(13,5)); PC(20:4(5Z,8Z,11Z,13E)-OH(15S)/DiMe(9,3)); PC(20:4(5Z,8Z,11Z,13E)-OH(15S)/DiMe(9,5)); PC(20:4(5Z,8Z,11Z,13E)-OH(15S)/P-16:0); PC(20:4(5Z,8Z,11Z,13E)-OH(15S)/P-18:0); PC(20:4(5Z,8Z,11Z,13E)-OH(15S)/P-18:1(11Z)); PC(20:4(5Z,8Z,11Z,13E)-OH(15S)/P-18:1(9Z)); PC(20:4(5Z,8Z,11Z,14Z)-OH(16R)/14:0); PC(20:4(5Z,8Z,11Z,14Z)-OH(16R)/14:1(9Z)); PC(20:4(5Z,8Z,11Z,14Z)-OH(16R)/15:0); PC(20:4(5Z,8Z,11Z,14Z)-OH(16R)/16:0); PC(20:4(5Z,8Z,11Z,14Z)-OH(16R)/16:1(9Z)); PC(20:4(5Z,8Z,11Z,14Z)-OH(16R)/17:0); PC(20:4(5Z,8Z,11Z,14Z)-OH(16R)/18:0); PC(20:4(5Z,8Z,11Z,14Z)-OH(16R)/18:1(11Z)); PC(20:4(5Z,8Z,11Z,14Z)-OH(16R)/18:1(9Z)); PC(20:4(5Z,8Z,11Z,14Z)-OH(16R)/18:2(9Z,12Z)); PC(20:4(5Z,8Z,11Z,14Z)-OH(16R)/18:3(6Z,9Z,12Z)); PC(20:4(5Z,8Z,11Z,14Z)-OH(16R)/18:3(9Z,12Z,15Z)); PC(20:4(5Z,8Z,11Z,14Z)-OH(16R)/18:4(6Z,9Z,12Z,15Z)); PC(20:4(5Z,8Z,11Z,14Z)-OH(16R)/20:0); PC(20:4(5Z,8Z,11Z,14Z)-OH(16R)/20:1(11Z)); PC(20:4(5Z,8Z,11Z,14Z)-OH(16R)/20:2(11Z,14Z)); PC(20:4(5Z,8Z,11Z,14Z)-OH(16R)/20:3(5Z,8Z,11Z)); PC(20:4(5Z,8Z,11Z,14Z)-OH(16R)/20:3(8Z,11Z,14Z)); PC(20:4(5Z,8Z,11Z,14Z)-OH(16R)/20:4(5Z,8Z,11Z,14Z)); PC(20:4(5Z,8Z,11Z,14Z)-OH(16R)/20:4(8Z,11Z,14Z,17Z)); PC(20:4(5Z,8Z,11Z,14Z)-OH(16R)/20:5(5Z,8Z,11Z,14Z,17Z)); PC(20:4(5Z,8Z,11Z,14Z)-OH(16R)/22:0); PC(20:4(5Z,8Z,11Z,14Z)-OH(16R)/22:1(13Z)); PC(20:4(5Z,8Z,11Z,14Z)-OH(16R)/22:2(13Z,16Z)); PC(20:4(5Z,8Z,11Z,14Z)-OH(16R)/22:3(10Z,13Z,16Z)); PC(20:4(5Z,8Z,11Z,14Z)-OH(16R)/22:4(7Z,10Z,13Z,16Z)); PC(20:4(5Z,8Z,11Z,14Z)-OH(16R)/22:5(4Z,7Z,10Z,13Z,16Z)); PC(20:4(5Z,8Z,11Z,14Z)-OH(16R)/22:5(7Z,10Z,13Z,16Z,19Z)); PC(20:4(5Z,8Z,11Z,14Z)-OH(16R)/22:6(4Z,7Z,10Z,13Z,16Z,19Z)); PC(20:4(5Z,8Z,11Z,14Z)-OH(16R)/24:0); PC(20:4(5Z,8Z,11Z,14Z)-OH(16R)/24:1(15Z)); PC(20:4(5Z,8Z,11Z,14Z)-OH(16R)/2:0); PC(20:4(5Z,8Z,11Z,14Z)-OH(16R)/DiMe(11,3)); PC(20:4(5Z,8Z,11Z,14Z)-OH(16R)/DiMe(11,5)); PC(20:4(5Z,8Z,11Z,14Z)-OH(16R)/DiMe(13,5)); PC(20:4(5Z,8Z,11Z,14Z)-OH(16R)/DiMe(9,3)); PC(20:4(5Z,8Z,11Z,14Z)-OH(16R)/DiMe(9,5)); PC(20:4(5Z,8Z,11Z,14Z)-OH(16R)/P-16:0); PC(20:4(5Z,8Z,11Z,14Z)-OH(16R)/P-18:0); PC(20:4(5Z,8Z,11Z,14Z)-OH(16R)/P-18:1(11Z)); PC(20:4(5Z,8Z,11Z,14Z)-OH(16R)/P-18:1(9Z)); PC(20:4(5Z,8Z,11Z,14Z)-OH(17)/14:0); PC(20:4(5Z,8Z,11Z,14Z)-OH(17)/14:1(9Z)); PC(20:4(5Z,8Z,11Z,14Z)-OH(17)/15:0); PC(20:4(5Z,8Z,11Z,14Z)-OH(17)/16:0); PC(20:4(5Z,8Z,11Z,14Z)-OH(17)/16:1(9Z)); PC(20:4(5Z,8Z,11Z,14Z)-OH(17)/17:0); PC(20:4(5Z,8Z,11Z,14Z)-OH(17)/18:0); PC(20:4(5Z,8Z,11Z,14Z)-OH(17)/18:1(11Z)); PC(20:4(5Z,8Z,11Z,14Z)-OH(17)/18:1(9Z)); PC(20:4(5Z,8Z,11Z,14Z)-OH(17)/18:2(9Z,12Z)); PC(20:4(5Z,8Z,11Z,14Z)-OH(17)/18:3(6Z,9Z,12Z)); PC(20:4(5Z,8Z,11Z,14Z)-OH(17)/18:3(9Z,12Z,15Z)); PC(20:4(5Z,8Z,11Z,14Z)-OH(17)/18:4(6Z,9Z,12Z,15Z)); PC(20:4(5Z,8Z,11Z,14Z)-OH(17)/20:0); PC(20:4(5Z,8Z,11Z,14Z)-OH(17)/20:1(11Z)); PC(20:4(5Z,8Z,11Z,14Z)-OH(17)/20:2(11Z,14Z)); PC(20:4(5Z,8Z,11Z,14Z)-OH(17)/20:3(5Z,8Z,11Z)); PC(20:4(5Z,8Z,11Z,14Z)-OH(17)/20:3(8Z,11Z,14Z)); PC(20:4(5Z,8Z,11Z,14Z)-OH(17)/20:4(5Z,8Z,11Z,14Z))